Pyruvate metabolism in Bacteroides caccae ATCC 43185
Subsystem of Bacteroides caccae ATCC 43185 (cgj-tang/MAMBO_MCMC_run), a genome-scale metabolic model of Bacteroides caccae ATCC 43185. It holds 9 reactions and 14 genes.
The model file names no subsystems; reactions are grouped by the subsystem or pathway that their identifiers have in BiGG, VMH, KEGG or MetaCyc, so a group may be only a fragment of its pathway.

reaction | equation | compartment | EC | gene rule | PMID
ACKr: acetate kinase | acetate + ATP <=> Acetyl phosphate + ADP | cytosol | 2.7.2.1 | 0000000.0.peg.3048 | -
PTAr: phosphotransacetylase | Acetyl-CoA + phosphate <=> Acetyl phosphate + CoA | cytosol | 2.3.1.8 | 0000000.0.peg.3047 | -
ACS: acetyl-CoA synthetase | acetate + ATP + CoA => Acetyl-CoA + AMP + Diphosphate | cytosol | 6.2.1.1 | 411901.7.peg.2275 | -
ACCOACL: Acetyl-CoA:carbon-dioxide ligase (ADP-forming) | Acetyl-CoA + Carboxybiotin-carboxyl-carrier protein => Holocarboxylase (biotin covalent bound to Lys residue of apoC) + Malonyl-CoA | cytosol | 6.4.1.2 | 0000000.0.peg.2272 or 0000000.0.peg.3474 | -
POR4: Pyruvate-flavodoxin oxidoreductase (EC 1.2.7.-) | Acetyl-CoA + CO2 + Reduced ferredoxin <=> CoA + Oxidized ferredoxin + H+ + pyruvate | cytosol | 1.2.7.1 | 0000000.0.peg.2568 | -
LDH_D: D-lactate dehydrogenase | (R)-lactate + NAD+ <=> H+ + NADH + pyruvate | cytosol | 1.1.1.28 | 0000000.0.peg.2707 | -
PFL: pyruvate formate lyase | CoA + pyruvate => Acetyl-CoA + Formate | cytosol | 2.3.1.54 | 0000000.0.peg.2014 and 0000000.0.peg.2015 | -
D_LACD: D-Lactate dehydrogenase irreversible | 2 Ferricytochrome c + (R)-lactate => 2 Ferrocytochrome C + 2 H+ + pyruvate | cytosol | 1.1.2.4, 1.1.2.5 | 0000000.0.peg.2707 | -
OAADC: oxaloacetate decarboxylase | H+ + Oxaloacetate => CO2 + pyruvate | cytosol | 1.1.1.38, 1.1.1.40, 4.1.1.3 | (0000000.0.peg.2590 and 0000000.0.peg.2591 and 0000000.0.peg.2592 and 0000000.0.peg.3393) or 0000000.0.peg.2601 | -